Streptomycin biosynthesis in Listeria monocytogenes J0161
Subsystem of Listeria monocytogenes J0161 (ModelSEED/ProjectNotebooks), a genome-scale metabolic model of Listeria monocytogenes J0161. It holds 6 reactions and 7 genes.
The model file names no subsystems; reactions are grouped by the subsystem or pathway that their identifiers have in BiGG, VMH, KEGG or MetaCyc, so a group may be only a fragment of its pathway.

1. dTTP:alpha-D-glucose-1-phosphate thymidylyltransferase, EC 2.7.7.24
   TTP + Glucose-1-phosphate ⇌ dTDPglucose + PPi  (cytosol)
   Genes: peg_2480

2. dTDPglucose 4,6-hydro-lyase, EC 4.2.1.46
   dTDPglucose → dTDP-4-oxo-6-deoxy-D-glucose + H2O  (cytosol)
   Genes: peg_2478

3. dTDP-4-dehydro-6-deoxy-D-glucose 3,5-epimerase, EC 5.1.3.13
   dTDP-4-oxo-6-deoxy-D-glucose ⇌ dTDP-4-oxo-L-rhamnose  (cytosol)
   Genes: peg_2479

4. dTDP-6-deoxy-L-mannose:NADP+ 4-oxidoreductase, EC 1.1.1.133
   dTDP-rhamnose + NADP ⇌ NADPH + H+ + dTDP-4-oxo-L-rhamnose  (cytosol)
   Genes: peg_2477

5. ATP:D-glucose 6-phosphotransferase, EC 2.7.1.1, 2.7.1.2
   D-Glucose + ATP ⇌ ADP + D-glucose-6-phosphate  (cytosol)
   Genes: peg_1076

6. 1D-myo-Inositol 3-phosphate phosphahydrolase, EC 3.1.3.25
   H2O + Inositol 3-phosphate → Phosphate + L-Inositol + H+  (cytosol)
   Genes: peg_2499 and peg_2498